Path2Models BMID000000140378: Thiamine metabolism
Organism: Rhizobium leguminosarum bv. trifolii (strain WSM2304)
14 reactions and 16 genes.
The model assigns no subsystems; reactions are grouped by the KEGG pathway of their KEGG reaction, so a group may be only a fragment of its pathway. Arrows are two-way because the pipeline did not curate directions.

1. ATP:thiamine-diphosphate phosphotransferase (MNXR55955_i), EC 2.7.4.15, 2.7.6.2
   Thiamin triphosphate + ADP <-> ATP + Thiamine diphosphate  (intracellular)
   Genes: Rleg2_3809
   KEGG R00616

2. ATP:thiamine diphosphotransferase (MNXR59170_i), EC 2.7.6.2
   H(+) + AMP + Thiamine diphosphate <-> ATP + Thiamine  (intracellular)
   Genes: Rleg2_3809
   KEGG R00619

3. Thiamin hydrolase (MNXR59331_i), EC 3.5.99.2
   H2O + Thiamine <-> H(+) + 4-amino-5-hydroxymethyl-2-methylpyrimidine + 5-(2-hydroxyethyl)-4-methylthiazole  (intracellular)
   Genes: Rleg2_4256
   KEGG R02133

4. R03472 (MNXR15334_i)
   4-amino-5-hydroxymethyl-2-methylpyrimidine <-> 5-amino-1-(5-phosphonato-D-ribosyl)imidazol-3-ium  (intracellular)
   Genes: Rleg2_6395
   KEGG R03472

5. ATP:4-amino-5-hydroxymethyl-2-methylpyrimidine 5-phosphotransferase (MNXR2985_i), EC 2.7.1.49
   H(+) + ADP + 4-amino-2-methyl-5-phosphonatomethylpyrimidine(2-) <-> ATP + 4-amino-5-hydroxymethyl-2-methylpyrimidine  (intracellular)
   Genes: Rleg2_5777 or MetaCyc_GJB3_5844_MONOMER
   KEGG R03471

6. ATP:4-methyl-5-(2-hydroxyethyl)-thiazole 2-phosphotransferase (MNXR2946_i), EC 2.7.1.50
   H(+) + ADP + 4-methyl-5-(2-phosphonatooxyethyl)thiazole(2-) <-> ATP + 5-(2-hydroxyethyl)-4-methylthiazole  (intracellular)
   Genes: Rleg2_5775 or MetaCyc_GJB3_5842_MONOMER
   KEGG R04448

7. Thiamin-triphosphate phosphohydrolase (MNXR55944_i), EC 3.6.1.28
   Thiamin triphosphate + H2O <-> H(+) + Thiamine diphosphate + phosphate  (intracellular)
   Genes: Rleg2_3809
   KEGG R00618

8. ATP:thiamin-phosphate phosphotransferase (MNXR55959_i), EC 2.7.4.16
   ATP + thiamine(1+) monophosphate(2-) <-> ADP + Thiamine diphosphate  (intracellular)
   KEGG R00617

9. glycine oxidase (MNXR17317_i), EC 1.4.3.19
   2-iminoacetate <-> glycine  (intracellular)
   Genes: Rleg2_6396
   KEGG R07463

10. L-cysteine:[ThiI] sulfurtransferase (MNXR48815_i), EC 2.8.1.7
   L-cysteine zwitterion + [Enzyme]-cysteine <-> L-alanine zwitterion + [Enzyme]-S-sulfanylcysteine  (intracellular)
   Genes: Rleg2_1896 or Rleg2_1901
   KEGG R07460

11. ATP:4-amino-2-methyl-5-phosphomethylpyrimidine phosphotransferase (MNXR55840_i), EC 2.7.4.7
   2-Methyl-4-amino-5-hydroxymethylpyrimidine diphosphate + ADP <-> ATP + 4-amino-2-methyl-5-phosphonatomethylpyrimidine(2-)  (intracellular)
   Genes: Rleg2_5777 or MetaCyc_GJB3_5844_MONOMER
   KEGG R04509

12. 2-methyl-4-amino-5-hydroxymethylpyrimidine-diphosphate:4-methyl-5-(2-phosphoethyl)-thiazole 2-methyl-4-aminopyridine-5-methenyltransferase (MNXR55960_i), EC 2.5.1.3
   H(+) + 2-Methyl-4-amino-5-hydroxymethylpyrimidine diphosphate + 4-methyl-5-(2-phosphonatooxyethyl)thiazole(2-) <-> diphosphate(3-) + thiamine(1+) monophosphate(2-)  (intracellular)
   Genes: Rleg2_3269 or Rleg2_5776 or MetaCyc_GJB3_3314_MONOMER or MetaCyc_GJB3_5843_MONOMER
   KEGG R03223

13. 1-Deoxy-D-xylulose-5-phosphate pyruvate-lyase (carboxylating) (MNXR1819_i), EC 2.2.1.7
   H(+) + pyruvate + D-glyceraldehyde 3-phosphate <-> CO(2) + 1-deoxy-D-xylulose 5-phosphate(2-)  (intracellular)
   Genes: Rleg2_0564 or MetaCyc_GJB3_571_MONOMER
   KEGG R05636

14. 2-(2-carboxy-4-methylthiazol-5-yl)ethyl phosphate isomerase (MNXR19154_i), EC 5.3.99.10
   2-(2-carboxy-4-methylthiazol-5-yl)ethyl phosphate <-> (R,Z)- 2-(2-carboxy-4-methylthiazol-5(2H)-ylidene)ethyl phosphate  (intracellular)
   KEGG R09977